Steroid hormone biosynthesis in Deinococcus proteolyticus (strain ATCC 35074 / DSM 20540 / JCM 6276 / NBRC 101906 / NCIMB 13154 / VKM Ac-1939 / CCM 2703)
Subsystem of Path2Models BMID000000141301, a genome-scale metabolic model of Deinococcus proteolyticus (strain ATCC 35074 / DSM 20540 / JCM 6276 / NBRC 101906 / NCIMB 13154 / VKM Ac-1939 / CCM 2703). It holds 1 reaction and 1 gene.
The model assigns no subsystems; reactions are grouped by the KEGG pathway of their KEGG reaction, so a group may be only a fragment of its pathway. Arrows are two-way because the pipeline did not curate directions.

1. Estradiol-17beta:NADP+ 17-oxidoreductase (MNXR3028_i), EC 1.1.1.51, 1.1.1.62
   H(+) + estrone + NADPH ⇌ 17beta-estradiol + NADP(+)  (intracellular)
   Genes: MetaCyc_GCFA_1869_MONOMER